One subsystem of AGORA2 Acinetobacter lwoffii WJ10621, a genome-scale metabolic model of Acinetobacter lwoffii WJ10621, version 2.01: 22 reactions and 13 genes.

reaction | equation | compartment | EC | gene rule | PMID
oxidoreductase | 2-Octaprenyl-3-methyl-6-methoxy-1,4-benzoquinone + NADPH + O2 -> H2O + NADP+ + 2-Octaprenyl-3-methyl-5-hydroxy-6-methoxy-1,4-benzoquinone | cytosol | 1.14.13.- | 1046625.3.2071_16.peg | -
3-demethylubiquinone-9 3-o-methyltransferase | S-Adenosyl-L-methionine + 2-Octaprenyl-3-methyl-5-hydroxy-6-methoxy-1,4-benzoquinone <-> S-Adenosyl-L-homocysteine + Ubiquinone-8 | cytosol | 2.1.1.64 | 1046625.3.2797_11.peg or 1046625.3.2797_11.peg | -
S-adenosylmethione:2-demthylmenaquinone methyltransferase (menaquinone 8) | 2-Demethylmenaquinone 8 + S-Adenosyl-L-methionine <-> S-Adenosyl-L-homocysteine + H+ + Menaquinone 8 | cytosol | - | 1046625.3.1332.peg | -
2-heptaprenyl-1,4-naphthoquinone methyltransferase (EC 2.1.1.163) | S-Adenosyl-L-methionine + Demethylphylloquinone <-> S-Adenosyl-L-homocysteine + H+ + phylloquinone | cytosol | 2.1.1.- | g.23426.CDS.921 | -
S-adenosylmethione:2-demthylmenaquinole methyltransferase (menaquinone 8) | 2-Demethylmenaquinol 8 + S-Adenosyl-L-methionine -> S-Adenosyl-L-homocysteine + H+ + Menaquinol 8 | cytosol | 2.1.1.163 | 1046625.3.peg.1332 | -
Chorismate pyruvate lyase | chorismate -> 4-hydroxybenzoate + Pyruvate | cytosol | 4.1.3.40 | 1046625.3.2550_1.peg | -
Hydroxybenzoate octaprenyltransferase | 4-hydroxybenzoate + all-trans-Octaprenyl diphosphate -> 3-Octaprenyl-4-hydroxybenzoate + Diphosphate | cytosol | 2.5.1.39 | 1046625.3.2549_4.peg | -
Octaprenyl-hydroxybenzoate decarboxylase | 3-Octaprenyl-4-hydroxybenzoate + H+ -> 2-Octaprenylphenol + CO2 | cytosol | 4.1.1.- | 1046625.3.1335_7.peg | -
R04987 | 2-Octaprenylphenol + H+ + NADPH + O2 -> 2-Octaprenyl-6-hydroxyphenol + H2O + NADP+ | cytosol | 1.14.13.- | 1046625.3.2071_16.peg | -
2-octaprenyl-6-hydroxyphenol methylase | 2-Octaprenyl-6-hydroxyphenol + S-Adenosyl-L-methionine -> 2-Octaprenyl-6-methoxyphenol + S-Adenosyl-L-homocysteine + H+ | cytosol | 2.1.1.222, 2.1.1.64 | 1046625.3.2797_11.peg or 1046625.3.2797_11.peg | -
2-octaprenyl-6-methoxyphenol hydroxylase | 2-Octaprenyl-6-methoxyphenol + O2 -> 2-Octaprenyl-6-methoxy-1,4-benzoquinone + H2O | cytosol | 1.14.13.- | 1046625.3.2070.peg | -
2-octaprenyl-6-methoxyphenol hydroxylase | 2-Octaprenyl-6-methoxyphenol + 0.5 O2 -> 2-Octaprenyl-6-methoxy-1,4-benzoquinol | cytosol | - | 1046625.3.peg.2070 | -
2-Octaprenyl-6-methoxy-benzoquinol methylase | 2-Octaprenyl-6-methoxy-1,4-benzoquinol + S-Adenosyl-L-methionine -> 2-Octaprenyl-3-methyl-6-methoxy- 1,4-benzoquinol + S-Adenosyl-L-homocysteine + H+ | cytosol | 2.1.1.201 | 1046625.3.peg.1332 | -
2-Octaprenyl-3-methyl-6-methoxy-1,4-benzoquinol hydroxylase | 2-Octaprenyl-3-methyl-6-methoxy- 1,4-benzoquinol + 0.5 O2 -> 2-Octaprenyl-3-methyl-5-hydroxy-6-methoxy-1,4-benzoquinol | cytosol | - | 1046625.3.peg.2071 | -
3-Dimethylubiquinonol 3-methyltransferase | 2-Octaprenyl-3-methyl-5-hydroxy-6-methoxy-1,4-benzoquinol + S-Adenosyl-L-methionine -> S-Adenosyl-L-homocysteine + H+ + Ubiquinol-8 | cytosol | 2.1.1.64 | 1046625.3.peg.2797 | -
2-Octaprenylphenol hydroxylase | 2-Octaprenylphenol + 0.5 O2 -> 2-Octaprenyl-6-hydroxyphenol | cytosol | - | 1046625.3.peg.1330 | -
2 succinyl 6 hydroxy 2 4 cyclohexadiene 1 carboxylate synthase | 2-Oxoglutarate + H+ + Isochorismate <-> 2-Succinyl-6-hydroxy-2,4-cyclohexadiene-1-carboxylate + CO2 + Pyruvate | cytosol | 4.2.99.20, 2.2.1.9 | - | -
O-succinylbenzoate-CoA synthase | 2-Succinyl-6-hydroxy-2,4-cyclohexadiene-1-carboxylate -> H2O + o-Succinylbenzoate | cytosol | 4.2.1.- | - | -
o-succinylbenzoate-CoA ligase | ATP + CoA + o-Succinylbenzoate -> AMP + Diphosphate + O-Succinylbenzoyl-CoA | cytosol | 6.2.1.26 | - | -
naphthoate synthase | O-Succinylbenzoyl-CoA -> CoA + 1,4-Dihydroxy-2-naphthoate | cytosol | 4.1.3.36 | - | -
1,4-dihydroxy-2-naphthoate octaprenyltransferase | 1,4-Dihydroxy-2-naphthoate + all-trans-Octaprenyl diphosphate -> 2-Demethylmenaquinone 8 + CO2 + H+ + Diphosphate | cytosol | - | - | -
Isochorismate Synthase | chorismate -> Isochorismate | cytosol | - | - | -

Subsystem: Ubiquinone and other terpenoid-quinone biosynthesis